ecModel_batch (SysBioChalmers/EnzymeConstrained_humanModels): Artificial
Organism: Homo sapiens
16 reactions.

1. human_ATPMaintenance
   ATP + H2O -> ADP + Pi  (cytosol)

2. human_proteinPool
   0.0937 alanine + 0.0507 arginine + 0.04 asparagine + 0.04 aspartate + 0.0142 cysteine + 0.1118 glutamine + 0.1831 glycine + 0.0198 histidine + 0.0309 isoleucine + 0.0664 leucine + 0.0571 lysine + 0.0156 methionine + 0.029 phenylalanine + 0.0853 proline + 0.0491 serine + 0.0402 threonine + 0.0072 tryptophan + 0.019 tyrosine + 0.0471 valine -> proteinPool  (cytosol)

3. HumanGrowth
   glycogen + 6 proteinPool + 80 growthMaintenance + 0.1 human_RNAPool + 0.1 human_DNAPool + 0.3 lipidPool -> biomass  (cytosol)

4. humanGrowthTransport
   biomass [cytosol] -> biomass [extracellular]

5. human_GrowthMaintenance
   ATP + H2O -> ADP + Pi + growthMaintenance  (cytosol)

6. human_DNAPool
   0.3 dAMP + 0.2 dCMP + 0.2 dGMP + 0.3 dTMP -> human_DNAPool  (cytosol)

7. human_RNAPool
   0.18 AMP + 0.3 CMP + 0.34 GMP + 0.18 UMP -> human_RNAPool  (cytosol)

8. ApproxPhosphatidate
   ATP + 2 palmitate + sn-glycerol-3-phosphate -> AMP + PPi + phosphatidate  (cytosol)

9. ApproxCDPdiacylglycerol
   CTP + phosphatidate -> PPi + CDP-diacylglycerol  (cytosol)

10. ApproxPSerine
   serine + CDP-diacylglycerol -> CMP + phosphatidylserine  (cytosol)

11. PhosphatidylPool
   0.189 phosphatidylserine + 0.223 phosphatidylcholine + 0.588 phosphatidylethanolamine -> phosphatidylPool  (cytosol)

12. lipidPool
   0.333 cholesterol + 0.333 phosphatidylPool + 0.333 fattyAcidPool -> lipidPool  (cytosol)

13. ApproxPCholine
   choline + CDP-diacylglycerol -> CMP + phosphatidylcholine  (cytosol)

14. ApproxPEthanolAmine
   ethanolamine + CDP-diacylglycerol -> CMP + phosphatidylethanolamine  (cytosol)

15. FattyAcidPool
   H2O + 0.003 margaric acid + 0.126 myristic acid + 1.056 oleate + 1.308 palmitate + 0.222 palmitolate + 0.012 pentadecylic acid + sn-glycerol-3-phosphate + 0.27 stearate -> Pi + fattyAcidPool  (cytosol)

Boundary reactions, extracellular, leaves the system: biomass.